Organism: Mus musculus
Category: Metabolite Pathway / Metabolic
Propagated by homology from SMP0041166

Reactions and transport
1. NADH + Dihydroxyacetone phosphate + Hydrogen Ion => NAD + Glycerol 3-phosphate; enzyme: Glycerol-3-phosphate dehydrogenase [NAD(+)], cytoplasmic (Gpd1)
2. Isoheneicosanoyl-CoA + Glycerol 3-phosphate => Coenzyme A + LPA(i-21:0/0:0); enzyme: Glycerol-3-phosphate acyltransferase 1, mitochondrial (Gpam)
3. Transport: LPA(i-21:0/0:0) [Mitochondrial Outer Membrane] => LPA(i-21:0/0:0) [Endoplasmic Reticulum Membrane]
4. Anteisoheptadecanoyl-CoA + LPA(i-21:0/0:0) => Coenzyme A + PA(i-21:0/a-17:0); enzyme: 1-acyl-sn-glycerol-3-phosphate acyltransferase beta (Agpat2)
5. Water + PA(i-21:0/a-17:0) => DG(i-21:0/a-17:0/0:0) + Phosphate; enzyme: Phosphatidate phosphatase LPIN1 (Lpin1)
6. DG(i-21:0/a-17:0/0:0) + Isoheptadecanoyl-CoA => Coenzyme A + TG(i-21:0/a-17:0/i-17:0); enzyme: Diacylglycerol O-acyltransferase 1 (Dgat1)

Linked pathways
Glycolysis via Dihydroxyacetone phosphate

Proteins
Diacylglycerol O-acyltransferase 1 (Dgat1, Q9Z2A7); Glycerol-3-phosphate acyltransferase 1, mitochondrial (Gpam, Q61586); Phosphatidate phosphatase LPIN1 (Lpin1, Q91ZP3); 1-acyl-sn-glycerol-3-phosphate acyltransferase beta (Agpat2, Q8K3K7); Glycerol-3-phosphate dehydrogenase [NAD(+)], cytoplasmic (Gpd1, P13707)

Metabolites
Anteisoheptadecanoyl-CoA; Coenzyme A; DG(i-21:0/a-17:0/0:0); Dihydroxyacetone phosphate; Glycerol 3-phosphate; Hydrogen Ion; Isoheneicosanoyl-CoA; Isoheptadecanoyl-CoA; LPA(i-21:0/0:0); NAD; NADH; PA(i-21:0/a-17:0); Phosphate; TG(i-21:0/a-17:0/i-17:0); Water

Description
A triglyceride (TG, triacylglycerol, TAG, or triacylglyceride) is an ester derived from glycerol and three fatty acids. Triglycerides are the main constituents of body fat in humans and other animals, as well as vegetable fat. They are also present in the blood to enable the bidirectional transference of adipose fat and blood glucose from the liver, and are a major component of human skin oils (Wikipedia). De novo biosynthesis of triglycerides is also known as the phosphatidic acid pathway, and it is mainly associated with the liver and adipose tissue. All membrane-localized enzymes are coloured dark green in the image. First, dihydroxyacetone phosphate (or glycerone phosphate) from glycolysis is used by the cytosolic enzyme glycerol-3-phosphate dehydrogenase [NAD(+)] to synthesize sn-glycerol 3-phosphate. Second, the mitochondrial outer membrane enzyme glycerol-3-phosphate acyltransferase esterifies an acyl-group to the sn-1 position of sn-glycerol 3-phosphate to form 1-acyl-sn-glycerol 3-phosphate (lysophosphatidic acid or LPA). The next three steps are localized to the endoplasmic reticulum membrane. The enzyme 1-acyl-sn-glycerol-3-phosphate acyltransferase converts LPA into phosphatidic acid (1,2-diacyl-sn-glycerol 3-phosphate) by esterifying an acyl-group to the sn-2 position of the glycerol backbone. Next, magnesium-dependent phosphatidate phosphatase catalyzes the conversion of phosphatidic acid into diacylglycerol. Last, the enzyme diacylglycerol O-acyltransferase synthesizes triacylglycerol from diacylglycerol and a fatty acyl-CoA.

References
PMID 8944226, PMID 3027100, PMID 3755721, PMID 3015943, PMID 11792863, PMID 11138012, PMID 16141072

Pathway: De Novo Triacylglycerol Biosynthesis TG(i-21:0/a-17:0/i-17:0) (SMP0104109, PW105149)